Taurine and hypotaurine metabolism in Cupriavidus necator (strain ATCC 17699 / H16 / DSM 428 / Stanier 337)
Subsystem of Path2Models BMID000000141247, a genome-scale metabolic model of Cupriavidus necator (strain ATCC 17699 / H16 / DSM 428 / Stanier 337). It holds 8 reactions and 44 genes.
The model assigns no subsystems; reactions are grouped by the KEGG pathway of their KEGG reaction, so a group may be only a fragment of its pathway. Arrows are two-way because the pipeline did not curate directions.

- H2O + L-alanine zwitterion + NAD(+) <=> H(+) + NADH(2-) + NH4(+) + pyruvate in the intracellular. L-Alanine:NAD+ oxidoreductase (deaminating) (EC 1.4.1.1), encoded by H16_A2009 or H16_A2267 or H16_B1170 or MetaCyc_GJUJ_1977_MONOMER.
- H2O + NAD(+) + L-glutamate <=> H(+) + NADH(2-) + NH4(+) + 2-oxoglutarate in the intracellular. L-glutamate:NAD+ oxidoreductase (deaminating) (EC 1.4.1.2, 1.4.1.3, 1.4.1.4), encoded by H16_A1356 or H16_A0471 or H16_B1945 or H16_A3430 or H16_A3431 or MetaCyc_GJUJ_1353_MONOMER.
- CO(2) + ammonioacetaldehyde + succinate(2-) + HSO(3)(-) <=> 2-oxoglutarate + taurine + dioxygen in the intracellular. Taurine, 2-oxoglutarate:O2 oxidoreductase (sulfite-forming) (EC 1.14.11.17), encoded by H16_A0037 or H16_A0038 or H16_A1263 or H16_B0422 or H16_B1004 or H16_B1034 or H16_B1533 or H16_B2220 or H16_B2227 or H16_B2521 or MetaCyc_GJUJ_4130_MONOMER or MetaCyc_GJUJ_4710_MONOMER or MetaCyc_GJUJ_4740_MONOMER or MetaCyc_GJUJ_5236_MONOMER or MetaCyc_GJUJ_5920_MONOMER or MetaCyc_GJUJ_5927_MONOMER or MetaCyc_GJUJ_6221_MONOMER or MetaCyc_GJUJ_37_MONOMER or MetaCyc_GJUJ_38_MONOMER.
- H(+) + 3-sulfino-L-alanine <=> dioxygen + L-cysteine zwitterion in the intracellular. L-Cysteine:oxygen oxidoreductase (EC 1.13.11.20), encoded by MetaCyc_GJUJ_5563_MONOMER.
- taurine + (5-L-Glutamyl)-peptide <=> a peptide + 5-Glutamyl-taurine in the intracellular. (5-L-glutamyl)-peptide:taurine 5-glutamyltransferase (EC 2.3.2.2), encoded by H16_A0784 or H16_A1098 or H16_A2780 or H16_B0984.
- CoA + acetyl phosphate(2-) <=> acetyl-CoA(4-) + phosphate in the intracellular. acetyl-CoA:phosphate acetyltransferase (EC 2.3.1.8), encoded by H16_B1631 or H16_B1871 or MetaCyc_GJUJ_5334_MONOMER or MetaCyc_GJUJ_5571_MONOMER.
- acetyl phosphate(2-) + HSO(3)(-) <=> sulfoacetaldehyde + phosphate in the intracellular. acetyl-phosphate:sulfite S-acetyltransferase (acyl-phosphate hydrolysing, 2-oxoethyl-forming) (EC 2.3.3.15), encoded by H16_B1870 or MetaCyc_GJUJ_5570_MONOMER.
- acetyl phosphate(2-) + ADP <=> acetate + ATP in the intracellular. ATP:acetate phosphotransferase (EC 2.7.2.1, 2.7.2.15), encoded by H16_A0670 or H16_B1630 or MetaCyc_GJUJ_5333_MONOMER or MetaCyc_GJUJ_669_MONOMER.